One subsystem of AGORA2 Acinetobacter baumannii TCDC AB0715, a genome-scale metabolic model of Acinetobacter baumannii TCDC AB0715, version 2.01: 36 reactions and 46 genes.

1. 3-hydroxyisobutyryl-CoA hydrolase, EC 3.1.2.4
   (S)-3-Hydroxyisobutyryl-CoA + Water -> 3-hydroxy-2-methylpropanoate + Coenzyme A + proton  (cytosol)
   Genes: Acinetobacter_baumannii_TCDC_AB0715__.RAST.CDS.1919 or Acinetobacter_baumannii_TCDC_AB0715__.RAST.CDS.142

2. 3 hydroxyisobutyrate dehydrogenase, EC 1.1.1.31
   3-hydroxy-2-methylpropanoate + Nicotinamide adenine dinucleotide -> 2-methyl-3-oxopropanoate + proton + Nicotinamide adenine dinucleotide - reduced  (cytosol)
   Genes: Acinetobacter_baumannii_TCDC_AB0715__.RAST.CDS.138 or (Acinetobacter_baumannii_TCDC_AB0715__.RAST.CDS.3474 or Acinetobacter_baumannii_TCDC_AB0715__.RAST.CDS.1633 or Acinetobacter_baumannii_TCDC_AB0715__.RAST.CDS.376 or Acinetobacter_baumannii_TCDC_AB0715__.RAST.CDS.1501 or Acinetobacter_baumannii_TCDC_AB0715__.RAST.CDS.2663)

3. methylmalonate-semialdehyde dehydrogenase, EC 1.2.1.27
   2-methyl-3-oxopropanoate + Coenzyme A + Nicotinamide adenine dinucleotide -> Carbon dioxide + Nicotinamide adenine dinucleotide - reduced + Propanoyl-CoA  (cytosol)
   Genes: Acinetobacter_baumannii_TCDC_AB0715__.RAST.CDS.137 or Acinetobacter_baumannii_TCDC_AB0715__.RAST.CDS.2754 or Acinetobacter_baumannii_TCDC_AB0715__.RAST.CDS.2998

4. acyl-CoA dehydrogenase (Isobutiryl-CoA), EC 1.3.8.1
   2 isobutyryl-CoA(4-) + O2 -> 2 2-Methylprop-2-enoyl-CoA + 2 Water  (cytosol)
   Genes: Acinetobacter_baumannii_TCDC_AB0715__.RAST.CDS.1636 or Acinetobacter_baumannii_TCDC_AB0715__.RAST.CDS.1625 or Acinetobacter_baumannii_TCDC_AB0715__.RAST.CDS.2257 or Acinetobacter_baumannii_TCDC_AB0715__.RAST.CDS.2662 or Acinetobacter_baumannii_TCDC_AB0715__.RAST.CDS.140

5. 2-Methylpropanoyl-coa[c]:(acceptor) 2,3-oxidoreductase, EC 1.3.8.1, 1.3.8.7, 1.3.99.12
   Flavin adenine dinucleotide oxidized + isobutyryl-CoA(4-) <-> 2-Methylprop-2-enoyl-CoA + Flavin adenine dinucleotide reduced  (cytosol)
   Genes: Acinetobacter_baumannii_TCDC_AB0715__.RAST.CDS.1971

6. dihydroxy-acid dehydratase (2,3-dihydroxy-3-methylbutanoate), EC 4.2.1.9
   (R)-2,3-Dihydroxy-3-methylbutanoate -> 3-methyl-2-oxobutanoate + Water  (cytosol)
   Genes: 980514.3.3974.peg

7. 3-methyl-2-oxobutanoate synthase, EC 2.3.3.13, 4.1.3.12
   3-Carboxy-3-hydroxy-4-methylpentanoate + Coenzyme A + proton <-> 3-methyl-2-oxobutanoate + Acetyl-CoA + Water  (cytosol)
   Genes: 980514.3.526.peg

8. Valine Transaminase, EC 2.6.1.42, 2.6.1.6
   2-Oxoglutarate + L-valine <-> 3-methyl-2-oxobutanoate + L-glutamate  (cytosol)
   Genes: 980514.3.3481_18.peg

9. Isoleucine Transaminase, EC 2.6.1.42
   2-Oxoglutarate + L-isoleucine <-> 3-methyl-2-oxopentanoate + L-glutamate  (cytosol)
   Genes: 980514.3.3481_18.peg

10. 2-oxoisovalerate dehydrogenase (acylating; 3-methyl-2-oxopentanoate), EC 1.2.1.25
   3-methyl-2-oxopentanoate + Coenzyme A + Nicotinamide adenine dinucleotide -> 2-methylbutanoyl-CoA(4-) + Carbon dioxide + Nicotinamide adenine dinucleotide - reduced  (cytosol)

11. (S)-2-methylbutanoyl-coa[c]:acceptor 2,3-oxidoreductase, EC 1.3.8.1, 1.3.8.7, 1.3.99.12
   2-methylbutanoyl-CoA(4-) + Flavin adenine dinucleotide oxidized <-> 2-methylcrotonoyl-CoA(4-) + Flavin adenine dinucleotide reduced  (cytosol)
   Genes: Acinetobacter_baumannii_TCDC_AB0715__.RAST.CDS.1971

12. (S)-2-methylbutanoyl-CoA:oxygen 2,3-oxidoreductase, EC 1.3.8.1
   2 2-methylbutanoyl-CoA(4-) + O2 -> 2 2-methylcrotonoyl-CoA(4-) + 2 Water  (cytosol)
   Genes: (Acinetobacter_baumannii_TCDC_AB0715__.RAST.CDS.2793 or Acinetobacter_baumannii_TCDC_AB0715__.RAST.CDS.2849 or Acinetobacter_baumannii_TCDC_AB0715__.RAST.CDS.3580 or Acinetobacter_baumannii_TCDC_AB0715__.RAST.CDS.3618 or Acinetobacter_baumannii_TCDC_AB0715__.RAST.CDS.2296 or Acinetobacter_baumannii_TCDC_AB0715__.RAST.CDS.148) or (Acinetobacter_baumannii_TCDC_AB0715__.RAST.CDS.1636 or Acinetobacter_baumannii_TCDC_AB0715__.RAST.CDS.1625 or Acinetobacter_baumannii_TCDC_AB0715__.RAST.CDS.2257 or Acinetobacter_baumannii_TCDC_AB0715__.RAST.CDS.2662 or Acinetobacter_baumannii_TCDC_AB0715__.RAST.CDS.140)

13. Leucine Transaminase, EC 2.6.1.42, 2.6.1.6, 2.6.1.67
   2-Oxoglutarate + L-leucine <-> 4-methyl-2-oxopentanoate + L-glutamate  (cytosol)
   Genes: 980514.3.3481_18.peg

14. 2-oxoisovalerate dehydrogenase (acylating; 4-methyl-2-oxopentaoate), EC 1.2.1.25
   4-methyl-2-oxopentanoate + Coenzyme A + Nicotinamide adenine dinucleotide <-> Carbon dioxide + Isovaleryl-CoA + Nicotinamide adenine dinucleotide - reduced  (cytosol)

15. 3-Methylbutanoyl-CoA:(acceptor) 2,3-oxidoreductase, EC 1.3.8.4
   Flavin adenine dinucleotide oxidized + Isovaleryl-CoA <-> 3-methylbut-2-enoyl-CoA(4-) + Flavin adenine dinucleotide reduced  (cytosol)
   Genes: Acinetobacter_baumannii_TCDC_AB0715__.RAST.CDS.1651

16. Methylcrotonyl-CoA carboxylase, EC 6.4.1.4
   3-methylbut-2-enoyl-CoA(4-) + ATP + Bicarbonate <-> trans-3-methylglutaconyl-CoA(5-) + ADP + proton + hydrogenphosphate  (cytosol)
   Genes: Acinetobacter_baumannii_TCDC_AB0715__.RAST.CDS.1648 or (Acinetobacter_baumannii_TCDC_AB0715__.RAST.CDS.1650 and unknown gene)

17. (S)-3-Hydroxy-3-methylglutaryl-CoA hydro-lyase, EC 4.2.1.18
   Hydroxymethylglutaryl-CoA <-> trans-3-methylglutaconyl-CoA(5-) + Water  (cytosol)
   Genes: Acinetobacter_baumannii_TCDC_AB0715__.RAST.CDS.1649

18. (2R,3S)-3-methylmalate:NAD+ oxidoreductase
   D-erythro-3-Methylmalate + Nicotinamide adenine dinucleotide -> 2-Oxobutanoate + Carbon dioxide + Nicotinamide adenine dinucleotide - reduced  (cytosol)
   Genes: 980514.3.471.peg

19. (S)-2-Aceto-2-hydroxybutanoate pyruvate-lyase (carboxylating), EC 2.2.1.6
   2-Oxobutanoate + Hydroxy ethyl Thiamin diphosphate <-> (S)-2-Aceto-2-hydroxybutanoate + Thiamine diphosphate  (cytosol)
   Genes: 980514.3.593_6.peg or 980514.3.594_7.peg

20. (S)-2-Aceto-2-hydroxybutanoate isomerase, EC 1.1.1.86, 5.4.99.3
   (S)-2-Aceto-2-hydroxybutanoate <-> (R)-3-Hydroxy-3-methyl-2-oxopentanoate  (cytosol)
   Genes: Acinetobacter_baumannii_TCDC_AB0715__.RAST.CDS.613

21. (R)-2,3-Dihydroxy-3-methylpentanoate:NADP+ oxidoreductase, EC 1.1.1.86
   (R)-2,3-Dihydroxy-3-methylpentanoate + Nicotinamide adenine dinucleotide phosphate <-> (R)-3-Hydroxy-3-methyl-2-oxopentanoate + proton + Nicotinamide adenine dinucleotide phosphate - reduced  (cytosol)
   Genes: Acinetobacter_baumannii_TCDC_AB0715__.RAST.CDS.613

22. ketol-acid reductoisomerase (2-Acetolactate), EC 1.1.1.86
   (S)-2-Aceto-2-hydroxybutanoate + proton + Nicotinamide adenine dinucleotide phosphate - reduced <-> (R)-2,3-Dihydroxy-3-methylpentanoate + Nicotinamide adenine dinucleotide phosphate  (cytosol)
   Genes: 980514.3.595.peg

23. Dihydroxy-acid dehydratase (2,3-dihydroxy-3-methylpentanoate), EC 4.2.1.9
   (R)-2,3-Dihydroxy-3-methylpentanoate -> 3-methyl-2-oxopentanoate + Water  (cytosol)
   Genes: 980514.3.3974.peg

24. pyruvatethiamin diphosphate acetaldehydetransferase, EC 2.2.1.6
   proton + Pyruvate + Thiamine diphosphate -> Carbon dioxide + Hydroxy ethyl Thiamin diphosphate  (cytosol)
   Genes: Acinetobacter_baumannii_TCDC_AB0715__.RAST.CDS.3037 or (Acinetobacter_baumannii_TCDC_AB0715__.RAST.CDS.611 and Acinetobacter_baumannii_TCDC_AB0715__.RAST.CDS.612) or Acinetobacter_baumannii_TCDC_AB0715__.RAST.CDS.3891

25. 2-Acetolactate pyruvate-lyase (carboxylating), EC 2.2.1.6
   (S)-2-Acetolactate + Thiamine diphosphate <-> Hydroxy ethyl Thiamin diphosphate + Pyruvate  (cytosol)
   Genes: 980514.3.593_6.peg or 980514.3.594_7.peg

26. Lipoamide synthase, EC 1.2.4.1
   S-Acetyldihydrolipoamide + Thiamine diphosphate -> Hydroxy ethyl Thiamin diphosphate + lipoamide  (cytosol)
   Genes: Acinetobacter_baumannii_TCDC_AB0715__.RAST.CDS.3891

27. 3-isopropylmalate dehydrogenase (EC 1.1.1.85)
   3-Carboxy-2-hydroxy-4-methylpentanoate + Nicotinamide adenine dinucleotide <-> 3-Carboxy-4-methyl-2-oxopentanoate + proton + Nicotinamide adenine dinucleotide - reduced  (cytosol)
   Genes: 980514.3.471.peg

28. 2-Oxo-4-methyl-3-carboxypentanoate decarboxylation, EC 1.1.1.85
   3-Carboxy-4-methyl-2-oxopentanoate + proton -> 4-methyl-2-oxopentanoate + Carbon dioxide  (cytosol)

29. 3-isopropylmalate dehydratase, EC 4.2.1.33
   3-Carboxy-2-hydroxy-4-methylpentanoate <-> 2-Isopropylmaleate + Water  (cytosol)
   Genes: 980514.3.468_15.peg or 980514.3.469_16.peg

30. 2-isopropylmalate hydratase, EC 4.2.1.33
   2-Isopropylmaleate + Water <-> 3-Carboxy-3-hydroxy-4-methylpentanoate  (cytosol)
   Genes: 980514.3.468_15.peg or 980514.3.469_16.peg

31. ketol-acid reductoisomerase (2,3-dihydroxy-3-methylbutanoate), EC 1.1.1.86
   (R)-2,3-Dihydroxy-3-methylbutanoate + Nicotinamide adenine dinucleotide phosphate <-> (S)-2-Acetolactate + proton + Nicotinamide adenine dinucleotide phosphate - reduced  (cytosol)
   Genes: 980514.3.595.peg

32. (S)-2-Acetolactate isomerase, EC 5.4.99.3, 1.1.1.86
   (S)-2-Acetolactate <-> 2-Oxo-3-hydroxyisovalerate  (cytosol)
   Genes: 980514.3.595.peg

33. ketol-acid reductoisomerase (2,3-dihydroxy-3-methylbutanoate), EC 1.1.1.86
   (R)-2,3-Dihydroxy-3-methylbutanoate + Nicotinamide adenine dinucleotide phosphate <-> 2-Oxo-3-hydroxyisovalerate + proton + Nicotinamide adenine dinucleotide phosphate - reduced  (cytosol)
   Genes: 980514.3.595.peg

34. 2-Methylacetyl-CoA thiolase, EC 2.3.1.16
   2-methylacetoacetyl-CoA(4-) + Coenzyme A -> Acetyl-CoA + Propanoyl-CoA  (cytosol)
   Genes: Acinetobacter_baumannii_TCDC_AB0715__.RAST.CDS.375 or Acinetobacter_baumannii_TCDC_AB0715__.RAST.CDS.2571 or Acinetobacter_baumannii_TCDC_AB0715__.RAST.CDS.3473 or Acinetobacter_baumannii_TCDC_AB0715__.RAST.CDS.2071 or Acinetobacter_baumannii_TCDC_AB0715__.RAST.CDS.3463

35. methylmalonate-semialdehyde dehydrogenase (malonic semialdehyde), EC 1.2.1.27
   Coenzyme A + 3-oxopropanoate + Nicotinamide adenine dinucleotide -> Acetyl-CoA + Carbon dioxide + Nicotinamide adenine dinucleotide - reduced  (cytosol)
   Genes: Acinetobacter_baumannii_TCDC_AB0715__.RAST.CDS.2754 or Acinetobacter_baumannii_TCDC_AB0715__.RAST.CDS.137 or Acinetobacter_baumannii_TCDC_AB0715__.RAST.CDS.2998

36. 3-oxoacid CoA-transferase (Succinyl-CoA: acetoacetate), EC 2.8.3.5
   Acetoacetate + Succinyl-CoA -> Acetoacetyl-CoA + Succinate  (cytosol)

Genes: Acinetobacter_baumannii_TCDC_AB0715__.RAST.CDS.613, Acinetobacter_baumannii_TCDC_AB0715__.RAST.CDS.1971, Acinetobacter_baumannii_TCDC_AB0715__.RAST.CDS.1919, Acinetobacter_baumannii_TCDC_AB0715__.RAST.CDS.142, 980514.3.526.peg, 980514.3.593_6.peg, 980514.3.594_7.peg, Acinetobacter_baumannii_TCDC_AB0715__.RAST.CDS.3037, Acinetobacter_baumannii_TCDC_AB0715__.RAST.CDS.611, Acinetobacter_baumannii_TCDC_AB0715__.RAST.CDS.612, Acinetobacter_baumannii_TCDC_AB0715__.RAST.CDS.3891, Acinetobacter_baumannii_TCDC_AB0715__.RAST.CDS.2793, Acinetobacter_baumannii_TCDC_AB0715__.RAST.CDS.2849, Acinetobacter_baumannii_TCDC_AB0715__.RAST.CDS.3580, Acinetobacter_baumannii_TCDC_AB0715__.RAST.CDS.3618, Acinetobacter_baumannii_TCDC_AB0715__.RAST.CDS.2296, Acinetobacter_baumannii_TCDC_AB0715__.RAST.CDS.148, Acinetobacter_baumannii_TCDC_AB0715__.RAST.CDS.1636, Acinetobacter_baumannii_TCDC_AB0715__.RAST.CDS.1625, Acinetobacter_baumannii_TCDC_AB0715__.RAST.CDS.2257, Acinetobacter_baumannii_TCDC_AB0715__.RAST.CDS.2662, Acinetobacter_baumannii_TCDC_AB0715__.RAST.CDS.140, Acinetobacter_baumannii_TCDC_AB0715__.RAST.CDS.1651, 980514.3.595.peg, 980514.3.3974.peg, Acinetobacter_baumannii_TCDC_AB0715__.RAST.CDS.138, Acinetobacter_baumannii_TCDC_AB0715__.RAST.CDS.3474, Acinetobacter_baumannii_TCDC_AB0715__.RAST.CDS.1633, Acinetobacter_baumannii_TCDC_AB0715__.RAST.CDS.376, Acinetobacter_baumannii_TCDC_AB0715__.RAST.CDS.1501, Acinetobacter_baumannii_TCDC_AB0715__.RAST.CDS.2663, 980514.3.3481_18.peg, 980514.3.471.peg, 980514.3.468_15.peg, 980514.3.469_16.peg, Acinetobacter_baumannii_TCDC_AB0715__.RAST.CDS.375, Acinetobacter_baumannii_TCDC_AB0715__.RAST.CDS.2571, Acinetobacter_baumannii_TCDC_AB0715__.RAST.CDS.3473, Acinetobacter_baumannii_TCDC_AB0715__.RAST.CDS.2071, Acinetobacter_baumannii_TCDC_AB0715__.RAST.CDS.3463, Acinetobacter_baumannii_TCDC_AB0715__.RAST.CDS.1648, Acinetobacter_baumannii_TCDC_AB0715__.RAST.CDS.1650, Acinetobacter_baumannii_TCDC_AB0715__.RAST.CDS.1649, Acinetobacter_baumannii_TCDC_AB0715__.RAST.CDS.137, Acinetobacter_baumannii_TCDC_AB0715__.RAST.CDS.2754, Acinetobacter_baumannii_TCDC_AB0715__.RAST.CDS.2998

Subsystem: Valine, leucine, and isoleucine metabolism